Path2Models BMID000000140650: Pyrimidine metabolism
Organism: Chloroflexus aurantiacus (strain ATCC 29364 / DSM 637 / Y-400-fl)
75 reactions and 72 genes.
The model assigns no subsystems; reactions are grouped by the KEGG pathway of their KEGG reaction, so a group may be only a fragment of its pathway. Arrows are two-way because the pipeline did not curate directions.

1. ATP:UMP phosphotransferase, EC 2.7.4.14, 2.7.4.22, 2.7.4.25, 2.7.4.4
   UDP + ADP ⇌ ATP + UMP(2-)  (intracellular)
   Genes: Chy400_3848 or Chy400_1061 or MetaCyc_GHIY_547_MONOMER or MetaCyc_GHIY_3900_MONOMER or MetaCyc_GHIY_1075_MONOMER
   KEGG R00158

2. UMP:diphosphate phospho-alpha-D-ribosyltransferase, EC 2.4.2.9
   uracil + 5-phosphoribosyl diphosphate ⇌ diphosphate(3-) + UMP(2-)  (intracellular)
   Genes: Chy400_1663 or Chy400_2042 or MetaCyc_GHIY_1683_MONOMER
   KEGG R00966

3. Orotidine-5'-phosphate:diphosphate phospho-alpha-D-ribosyl-transferase, EC 2.4.2.10
   orotate + 5-phosphoribosyl diphosphate ⇌ diphosphate(3-) + orotidine 5'-phosphate(3-)  (intracellular)
   Genes: Chy400_4243 or MetaCyc_GHIY_4300_MONOMER
   KEGG R01870

4. orotidine-5'-phosphate carboxy-lyase (UMP-forming), EC 4.1.1.23
   H(+) + orotidine 5'-phosphate(3-) ⇌ CO(2) + UMP(2-)  (intracellular)
   Genes: Chy400_4242 or MetaCyc_GHIY_4299_MONOMER
   KEGG R00965

5. ATP:uridine 5'-phosphotransferase, EC 2.7.1.48
   H(+) + ADP + UMP(2-) ⇌ uridine + ATP  (intracellular)
   Genes: Chy400_1844 or MetaCyc_GHIY_1867_MONOMER or MetaCyc_GHIY_3081_MONOMER
   KEGG R00964

6. UTP:uridine 5'-phosphotransferase, EC 2.7.1.48
   2 H(+) + UDP + UMP(2-) ⇌ UTP (3-) + uridine  (intracellular)
   Genes: Chy400_1844
   KEGG R00967

7. GTP:uridine 5'-phosphotransferase, EC 2.7.1.48
   H(+) + uridine + GTP ⇌ H(+) + GDP(2-) + UMP(2-)  (intracellular)
   Genes: Chy400_1844 or MetaCyc_GHIY_1867_MONOMER or MetaCyc_GHIY_3081_MONOMER
   KEGG R00968

8. GTP:cytidine 5'-phosphotransferase, EC 2.7.1.-, 2.7.1.48
   H(+) + cytidine + GTP ⇌ H(+) + GDP(2-) + CMP  (intracellular)
   Genes: Chy400_1844
   KEGG R00517

9. ITP:uridine 5'-phosphotransferase, EC 2.7.1.48
   2 H(+) + UMP(2-) + IDP ⇌ uridine + ITP(3-)  (intracellular)
   Genes: Chy400_1844
   KEGG R00970

10. ITP:cytidine 5'-phosphotransferase, EC 2.7.1.48
   2 H(+) + CMP + IDP ⇌ cytidine + ITP(3-)  (intracellular)
   Genes: Chy400_1844
   KEGG R00962

11. ATP:cytidine 5'-phosphotransferase, EC 2.7.1.-, 2.7.1.48, 2.7.1.76
   H(+) + CMP + ADP ⇌ ATP + cytidine  (intracellular)
   Genes: Chy400_1844
   KEGG R00513

12. UTP:cytidine 5'-phosphotransferase, EC 2.7.1.48
   2 H(+) + UDP + CMP ⇌ UTP (3-) + cytidine  (intracellular)
   Genes: Chy400_1844
   KEGG R00516

13. dATP:cytidine 5'-phosphotransferase, EC 2.7.1.48
   H(+) + CMP + dADP ⇌ dATP + cytidine  (intracellular)
   Genes: Chy400_1844
   KEGG R01548

14. dGTP:cytidine 5'-phosphotransferase, EC 2.7.1.48
   2 H(+) + CMP + dGDP ⇌ cytidine + dGTP(3-)  (intracellular)
   Genes: Chy400_1844
   KEGG R02091

15. dTTP:cytidine 5'-phosphotransferase, EC 2.7.1.48
   2 H(+) + dTDP + CMP ⇌ cytidine + dTTP(3-)  (intracellular)
   Genes: Chy400_1844
   KEGG R02096

16. dCTP:cytidine 5'-phosphotransferase, EC 2.7.1.48
   2 H(+) + CMP + dCDP ⇌ cytidine + dCTP(3-)  (intracellular)
   Genes: Chy400_1844
   KEGG R02371

17. dUTP:cytidine 5'-phosphotransferase, EC 2.7.1.48
   2 H(+) + CMP + dUDP ⇌ cytidine + dUTP(3-)  (intracellular)
   Genes: Chy400_1844
   KEGG R02372

18. Cytidine-5'-monophosphate phosphohydrolase, EC 3.1.3.1, 3.1.3.2, 3.1.3.5
   H2O + CMP ⇌ cytidine + phosphate  (intracellular)
   Genes: Chy400_2898 or Chy400_4110
   KEGG R00511

19. Cytidine aminohydrolase, EC 3.5.4.5
   H(+) + H2O + cytidine ⇌ NH4(+) + uridine  (intracellular)
   Genes: Chy400_2365 or MetaCyc_GHIY_2398_MONOMER
   KEGG R01878

20. CTP aminohydrolase, EC 3.5.4.13
   H(+) + H2O + CTP(3-) ⇌ UTP (3-) + NH4(+)  (intracellular)
   Genes: Chy400_1081
   KEGG R00568

21. UTP:ammonia ligase (ADP-forming), EC 6.3.4.2
   2 H(+) + CTP(3-) + ADP + phosphate ⇌ UTP (3-) + NH4(+) + ATP  (intracellular)
   Genes: Chy400_1229
   KEGG R00571

22. dCTP aminohydrolase, EC 3.5.4.13, 3.5.4.14
   H(+) + H2O + dCTP(3-) ⇌ NH4(+) + dUTP(3-)  (intracellular)
   Genes: Chy400_1081 or MetaCyc_GHIY_1095_MONOMER
   KEGG R02325

23. dUTP:uridine 5'-phosphotransferase, EC 2.7.1.48
   2 H(+) + dUDP + UMP(2-) ⇌ uridine + dUTP(3-)  (intracellular)
   Genes: Chy400_1844
   KEGG R02332

24. ATP:dUDP phosphotransferase, EC 2.7.4.6
   H(+) + ATP + dUDP ⇌ dUTP(3-) + ADP  (intracellular)
   Genes: Chy400_0752 or MetaCyc_GHIY_761_MONOMER
   KEGG R02331

25. dUTP nucleotidohydrolase, EC 3.6.1.19, 3.6.1.23
   H2O + dUTP(3-) ⇌ H(+) + diphosphate(3-) + dUMP  (intracellular)
   Genes: Chy400_0526 or MetaCyc_GHIY_1095_MONOMER
   KEGG R02100

26. ATP:dUMP phosphotransferase, EC 2.7.4.14, 2.7.4.22, 2.7.4.25, 2.7.4.4, 2.7.4.9, 2.7.4.-
   dUDP + ADP ⇌ dUMP + ATP  (intracellular)
   Genes: Chy400_2407
   KEGG R02098

27. ATP:deoxyuridine 5'-phosphotransferase, EC 2.7.1.21, 2.7.1.76
   H(+) + dUMP + ADP ⇌ ATP + 2'-deoxyuridine  (intracellular)
   Genes: Chy400_2487 or MetaCyc_GHIY_2525_MONOMER
   KEGG R02099

28. Deoxycytidine aminohydrolase, EC 3.5.4.14, 3.5.4.5
   H(+) + H2O + 2'-deoxycytidine ⇌ NH4(+) + 2'-deoxyuridine  (intracellular)
   Genes: Chy400_2365
   KEGG R02485

29. deoxyuridine:orthophosphate 2-deoxy-D-ribosyltransferase, EC 2.4.2.1, 2.4.2.2, 2.4.2.23, 2.4.2.4
   2'-deoxyuridine + phosphate ⇌ uracil + 2-deoxy-alpha-D-ribose 1-phosphate(2-)  (intracellular)
   Genes: Chy400_3165 or MetaCyc_GHIY_512_MONOMER
   KEGG R02484

30. thymidine:phosphate deoxy-alpha-D-ribosyltransferase, EC 2.4.2.2, 2.4.2.4
   thymidine + phosphate ⇌ thymine + 2-deoxy-alpha-D-ribose 1-phosphate(2-)  (intracellular)
   Genes: MetaCyc_GHIY_512_MONOMER
   KEGG R01570

31. uracil hydro-lyase (adding D-ribose 5-phosphate;pseudouridine-5'-phosphate-forming), EC 3.2.-.-, 4.2.1.70
   H2O + pseudouridine 5'-phosphate(2-) ⇌ uracil + D-ribose 5-phosphate  (intracellular)
   Genes: Chy400_2196
   KEGG R01055

32. Cytosine aminohydrolase, EC 3.5.4.1
   H(+) + H2O + cytosine ⇌ NH4(+) + uracil  (intracellular)
   KEGG R00974

33. Uridine:phosphate alpha-D-ribosyltransferase, EC 2.4.2.2, 2.4.2.3
   uridine + phosphate ⇌ uracil + alpha-D-ribose 1-phosphate(2-)  (intracellular)
   Genes: MetaCyc_GHIY_512_MONOMER
   KEGG R01876

34. Cytidine:orthophosphate alpha-D-ribosyltransferase, EC 2.4.2.2
   cytidine + phosphate ⇌ alpha-D-ribose 1-phosphate(2-) + cytosine  (intracellular)
   Genes: Chy400_0507
   KEGG R02296

35. Cytidine ribohydrolase, EC 3.2.2.1, 3.2.2.3, 3.2.2.8
   H2O + cytidine ⇌ beta-D-ribose + cytosine  (intracellular)
   Genes: Chy400_0507
   KEGG R02137

36. 5,10-Methylenetetrahydrofolate:dUMP C-methyltransferase, EC 2.1.1.45
   (6R)-5,10-methylenetetrahydrofolate + dUMP ⇌ dTMP + dihydrofolate(2-)  (intracellular)
   KEGG R02101

37. ATP:dTMP phosphotransferase, EC 2.7.4.12, 2.7.4.9
   dTDP + ADP ⇌ dTMP + ATP  (intracellular)
   Genes: Chy400_2407 or MetaCyc_GHIY_2443_MONOMER
   KEGG R02094

38. Thymidylate 5'-phosphohydrolase, EC 3.1.3.35, 3.1.3.5
   H2O + dTMP ⇌ thymidine + phosphate  (intracellular)
   Genes: Chy400_2898 or Chy400_4110
   KEGG R01569

39. ATP:thymidine 5'-phosphotransferase, EC 2.7.1.21
   H(+) + dTMP + ADP ⇌ ATP + thymidine  (intracellular)
   Genes: Chy400_2487 or MetaCyc_GHIY_2525_MONOMER
   KEGG R01567

40. 5,10-methylenetetrahydrofolate,NADPH:dUMP C-methyltransferase, EC 2.1.1.148
   H(+) + (6R)-5,10-methylenetetrahydrofolate + dUMP + NADPH ⇌ dTMP + NADP(+) + (6S)-5,6,7,8-tetrahydrofolate  (intracellular)
   Genes: MetaCyc_GHIY_384_MONOMER
   KEGG R06613

41. NADPH:oxidized-thioredoxin oxidoreductase, EC 1.6.4.5, 1.8.1.9
   H(+) + thioredoxin disulfide + NADPH ⇌ thioredoxin + NADP(+)  (intracellular)
   Genes: Chy400_0237 or Chy400_2227 or MetaCyc_GHIY_2256_MONOMER
   KEGG R02016

42. 3-hydroxypropionate:NADP+ oxidoreductase, EC 1.1.1.-, 1.1.1.298
   H(+) + 3-oxopropanoate + NADPH ⇌ NADP(+) + 3-hydroxypropanoate  (intracellular)
   Genes: Chy400_2826
   KEGG R09289

43. 2'-Deoxyuridine 5'-diphosphate:oxidized-thioredoxin 2'-oxidoreductase, EC 1.17.4.1
   thioredoxin + UDP ⇌ thioredoxin disulfide + H2O + dUDP  (intracellular)
   Genes: Chy400_1894 or Chy400_3592
   KEGG R02018

44. 2'-Deoxycytidine diphosphate:oxidized-thioredoxin 2'-oxidoreductase, EC 1.17.4.1
   thioredoxin + CDP ⇌ thioredoxin disulfide + H2O + dCDP  (intracellular)
   Genes: Chy400_1894 or Chy400_3592 or MetaCyc_GHIY_1917_MONOMER or MetaCyc_GHIY_3641_MONOMER
   KEGG R02024

45. dCTP:uridine 5'-phosphotransferase, EC 2.7.1.48
   2 H(+) + dCDP + UMP(2-) ⇌ uridine + dCTP(3-)  (intracellular)
   Genes: Chy400_1844
   KEGG R02327

46. ATP:dCDP phosphotransferase, EC 2.7.4.6
   H(+) + ATP + dCDP ⇌ dCTP(3-) + ADP  (intracellular)
   Genes: Chy400_0752 or MetaCyc_GHIY_761_MONOMER
   KEGG R02326

47. Deoxycytidine triphosphate:DNA deoxynucleotidyltransferase (DNA-directed), EC 2.7.7.7
   diphosphate(3-) + DNA ⇌ dCTP(3-) + DNA  (intracellular)
   Genes: Chy400_0368 or Chy400_0559 or Chy400_1111 or Chy400_2607 or Chy400_2852 or Chy400_2948 or Chy400_3315
   KEGG R00377

48. deoxythymidine triphosphate:DNA deoxynucleotidyltransferase (DNA-directed), EC 2.7.7.7
   diphosphate(3-) + DNA ⇌ dTTP(3-) + DNA  (intracellular)
   Genes: Chy400_0368 or Chy400_0559 or Chy400_1111 or Chy400_2607 or Chy400_2852 or Chy400_2948 or Chy400_3315
   KEGG R00378

49. dTTP:uridine 5'-phosphotransferase, EC 2.7.1.48
   2 H(+) + dTDP + UMP(2-) ⇌ uridine + dTTP(3-)  (intracellular)
   Genes: Chy400_1844
   KEGG R02097

50. ATP:dTDP phosphotransferase, EC 2.7.4.6
   H(+) + dTDP + ATP ⇌ dTTP(3-) + ADP  (intracellular)
   Genes: Chy400_0752 or MetaCyc_GHIY_761_MONOMER
   KEGG R02093

51. dATP:uridine 5'-phosphotransferase, EC 2.7.1.48
   H(+) + dADP + UMP(2-) ⇌ dATP + uridine  (intracellular)
   Genes: Chy400_1844
   KEGG R01549

52. dGTP:uridine 5'-phosphotransferase, EC 2.7.1.48
   2 H(+) + dGDP + UMP(2-) ⇌ uridine + dGTP(3-)  (intracellular)
   Genes: Chy400_1844
   KEGG R01880

53. Uridine 5'-monophosphate phosphohydrolase, EC 3.1.3.1, 3.1.3.2, 3.1.3.25, 3.1.3.31, 3.1.3.5, 3.1.4.16
   H2O + UMP(2-) ⇌ uridine + phosphate  (intracellular)
   Genes: Chy400_2898 or Chy400_4110
   KEGG R00963

54. ATP:dCMP phosphotransferase, EC 2.7.4.14, 2.7.4.25, 2.7.4.-
   dCDP + ADP ⇌ dCMP(2-) + ATP  (intracellular)
   Genes: Chy400_1061 or MetaCyc_GHIY_1075_MONOMER
   KEGG R01665

55. 2'-Deoxycytidine 5'-monophosphate phosphohydrolase, EC 3.1.3.-, 3.1.3.5
   H2O + dCMP(2-) ⇌ 2'-deoxycytidine + phosphate  (intracellular)
   Genes: Chy400_2898 or Chy400_4110
   KEGG R01664

56. dCDP nucleotidohydrolase, EC 3.6.1.12, 3.6.1.15, 3.6.1.19, 3.6.1.6, 3.6.1.9
   H2O + dCDP ⇌ H(+) + dCMP(2-) + phosphate  (intracellular)
   Genes: Chy400_1061
   KEGG R01667

57. UTP:RNA uridylyltransferase, EC 2.7.7.48, 2.7.7.52, 2.7.7.6
   diphosphate(3-) + A 3'-phosphopolynucleotide ⇌ UTP (3-) + A 3'-phosphopolynucleotide  (intracellular)
   Genes: Chy400_0948 or Chy400_0949 or Chy400_2583 or Chy400_2696
   KEGG R00443

58. polyribonucleotide:phosphate uridylyltransferase, EC 2.7.7.8
   UDP + A 3'-phosphopolynucleotide ⇌ A 3'-phosphopolynucleotide + phosphate  (intracellular)
   Genes: Chy400_2208
   KEGG R00438

59. CTP:RNA cytidylyltransferase (DNA-directed), EC 2.7.7.48, 2.7.7.6
   A 3'-phosphopolynucleotide + CTP(3-) ⇌ diphosphate(3-) + A 3'-phosphopolynucleotide  (intracellular)
   Genes: Chy400_0948 or Chy400_0949 or Chy400_2583 or Chy400_2696
   KEGG R00442

60. polyribonucleotide:phosphate cytidylyltransferase, EC 2.7.7.8
   CDP + A 3'-phosphopolynucleotide ⇌ A 3'-phosphopolynucleotide + phosphate  (intracellular)
   Genes: Chy400_2208
   KEGG R00440

61. Uridine triphosphate pyrophosphohydrolase, EC 3.1.3.31, 3.1.4.1, 3.6.1.19, 3.6.1.23, 3.6.1.8, 3.6.1.9
   H(+) + diphosphate(3-) + UMP(2-) ⇌ UTP (3-) + H2O  (intracellular)
   Genes: Chy400_0526
   KEGG R00662

62. ATP:UDP phosphotransferase, EC 2.7.4.6
   H(+) + UDP + ATP ⇌ UTP (3-) + ADP  (intracellular)
   Genes: Chy400_0752
   KEGG R00156

63. UTP:L-glutamine amido-ligase (ADP-forming), EC 6.3.4.2
   2 H(+) + CTP(3-) + ADP + L-glutamate + phosphate ⇌ UTP (3-) + H2O + ATP + L-glutamine zwitterion  (intracellular)
   Genes: Chy400_1229 or MetaCyc_GHIY_1246_MONOMER
   KEGG R00573

64. hydrogen-carbonate:L-glutamine amido-ligase (ADP-forming, carbamate-phosphorylating), EC 6.3.5.5
   H2O + 2 ATP + L-glutamine zwitterion + bicarbonate ⇌ 2 H(+) + carbamoyl phosphate(2-) + 2 ADP + L-glutamate + phosphate  (intracellular)
   Genes: Chy400_0938 or Chy400_1918 or MetaCyc_GHIY_948_MONOMER or MetaCyc_GHIY_1942_MONOMER or MetaCyc_GHIY_3113_MONOMER
   KEGG R00575

65. carbamoyl-phosphate:L-aspartate carbamoyltransferase, EC 2.1.3.2
   H(+) + N-carbamoyl-L-aspartate(2-) + phosphate ⇌ carbamoyl phosphate(2-) + L-aspartate(1-)  (intracellular)
   Genes: Chy400_2043 or MetaCyc_GHIY_2068_MONOMER
   KEGG R01397

66. UTP phosphohydrolase, EC 3.1.3.31, 3.1.3.8, 3.6.1.15, 3.6.1.28, 3.6.1.3, 3.6.1.39, 3.6.1.5, 3.6.1.6, 3.6.1.9, 3.6.3.44, 3.6.4.1, 3.6.4.12, 3.6.4.13, 3.6.4.2, 3.6.4.8, 3.6.4.9
   H(+) + H(+) + UDP + phosphate ⇌ UTP (3-) + H2O  (intracellular)
   KEGG R00159

67. UDP phosphohydrolase, EC 3.1.3.31, 3.6.1.15, 3.6.1.22, 3.6.1.42, 3.6.1.5, 3.6.1.6, 3.6.1.9, 3.6.4.9
   UDP + H2O ⇌ H(+) + UMP(2-) + phosphate  (intracellular)
   KEGG R00155

68. (S)-dihydroorotate:fumarate oxidoreductase, EC 1.3.98.1
   orotate + succinate(2-) ⇌ (S)-dihydroorotate + fumarate(2-)  (intracellular)
   Genes: Chy400_2244 or Chy400_2521 or Chy400_4240 or MetaCyc_GHIY_2273_MONOMER or MetaCyc_GHIY_2559_MONOMER or MetaCyc_GHIY_4297_MONOMER
   KEGG R01867

69. (S)-dihydroorotate amidohydrolase, EC 3.5.2.3
   H2O + (S)-dihydroorotate ⇌ H(+) + N-carbamoyl-L-aspartate(2-)  (intracellular)
   Genes: Chy400_2044 or Chy400_2972 or MetaCyc_GHIY_2069_MONOMER or MetaCyc_GHIY_3016_MONOMER
   KEGG R01993

70. (S)-dihydroorotate:quinone oxidoreductase, EC 1.3.5.2
   orotate + a quinol ⇌ a quinone + (S)-dihydroorotate  (intracellular)
   Genes: Chy400_2244 or Chy400_2521 or Chy400_4240
   KEGG R01868

71. (S)-dihydroorotate:NAD+ oxidoreductase, EC 1.3.1.14, 1.3.3.2, 1.3.99.11
   H(+) + NADH(2-) + orotate ⇌ (S)-dihydroorotate + NAD(+)  (intracellular)
   Genes: Chy400_2244 or Chy400_2521 or Chy400_4240 or MetaCyc_GHIY_2273_MONOMER or MetaCyc_GHIY_2559_MONOMER
   KEGG R01869

72. ATP:CDP phosphotransferase, EC 2.7.4.3, 2.7.4.6
   H(+) + CDP + ATP ⇌ CTP(3-) + ADP  (intracellular)
   Genes: Chy400_0752 or MetaCyc_GHIY_761_MONOMER
   KEGG R00570

73. CTP phosphohydrolase, EC 3.1.3.2, 3.1.3.8, 3.1.4.16, 3.1.4.37, 3.6.1.15, 3.6.1.28, 3.6.1.3, 3.6.1.5, 3.6.1.6, 3.6.1.9, 3.6.3.44, 3.6.4.1, 3.6.4.12, 3.6.4.13, 3.6.4.2, 3.6.4.8, 3.6.4.9
   H2O + CTP(3-) ⇌ H(+) + CDP + phosphate  (intracellular)
   KEGG R00569

74. ATP:CMP phosphotransferase, EC 2.7.4.14, 2.7.4.25, 2.7.4.3
   CDP + ADP ⇌ ATP + CMP  (intracellular)
   Genes: Chy400_1061 or MetaCyc_GHIY_1075_MONOMER
   KEGG R00512

75. CDP phosphohydrolase, EC 3.1.3.2, 3.1.3.31, 3.1.4.16, 3.1.4.37, 3.6.1.15, 3.6.1.5, 3.6.1.6, 3.6.1.9, 3.6.4.9
   H2O + CDP ⇌ H(+) + CMP + phosphate  (intracellular)
   KEGG R00514

Genes: Chy400_1894, Chy400_3592, Chy400_3848, Chy400_1061, MetaCyc_GHIY_547_MONOMER, MetaCyc_GHIY_3900_MONOMER, MetaCyc_GHIY_1075_MONOMER, Chy400_0938, Chy400_1918, MetaCyc_GHIY_948_MONOMER, MetaCyc_GHIY_1942_MONOMER, MetaCyc_GHIY_3113_MONOMER, Chy400_2043, MetaCyc_GHIY_2068_MONOMER, Chy400_2044, Chy400_2972, MetaCyc_GHIY_2069_MONOMER, MetaCyc_GHIY_3016_MONOMER, Chy400_2244, Chy400_2521, Chy400_4240, MetaCyc_GHIY_2273_MONOMER, MetaCyc_GHIY_2559_MONOMER, MetaCyc_GHIY_4297_MONOMER, Chy400_4243, MetaCyc_GHIY_4300_MONOMER, Chy400_2208, Chy400_0948, Chy400_0949, Chy400_2583, Chy400_2696, Chy400_0752, Chy400_1081, Chy400_1229, MetaCyc_GHIY_1246_MONOMER, Chy400_1663, Chy400_2042, MetaCyc_GHIY_1683_MONOMER, Chy400_1844, MetaCyc_GHIY_1867_MONOMER, MetaCyc_GHIY_3081_MONOMER, Chy400_2898, Chy400_4110, MetaCyc_GHIY_761_MONOMER, Chy400_2365, MetaCyc_GHIY_2398_MONOMER, Chy400_0507, Chy400_0237, Chy400_2227, MetaCyc_GHIY_2256_MONOMER, MetaCyc_GHIY_1917_MONOMER, MetaCyc_GHIY_3641_MONOMER, MetaCyc_GHIY_1095_MONOMER, Chy400_0368, Chy400_0559, Chy400_1111, Chy400_2607, Chy400_2852, Chy400_2948, Chy400_3315, Chy400_2407, Chy400_2487, MetaCyc_GHIY_2525_MONOMER, Chy400_3165, MetaCyc_GHIY_512_MONOMER, MetaCyc_GHIY_2443_MONOMER, Chy400_4242, MetaCyc_GHIY_4299_MONOMER, Chy400_0526, Chy400_2196, Chy400_2826, MetaCyc_GHIY_384_MONOMER